# Histidine metabolism - Cronobacter malonaticus CMCC45402
KEGG pathway csi00340
Organism: Cronobacter malonaticus CMCC45402 (Prokaryotes > Bacteria > Enterobacteria > Cronobacter)
The steps and any description are KEGG's general ones. This genome's genes are matched to them by orthology.
Class: Metabolism > Amino acid metabolism

## Histidine biosynthesis, PRPP => histidine (module M00026, complete in this genome)
1. 5-Phospho-alpha-D-ribose 1-diphosphate <=> 1-(5-Phospho-D-ribosyl)-ATP. 1-(5-Phospho-D-ribosyl)-ATP + Diphosphate <=> ATP + 5-Phospho-alpha-D-ribose 1-diphosphate (R01071, EC 2.4.2.17). Catalysed by ATP phosphoribosyltransferase: P262_02091.
2. 1-(5-Phospho-D-ribosyl)-ATP => Phosphoribosyl-AMP. 1-(5-Phospho-D-ribosyl)-ATP + H2O <=> Phosphoribosyl-AMP + Diphosphate (R04035, EC 3.6.1.31). Catalysed by phosphoribosyl-AMP cyclohydrolase / phosphoribosyl-ATP pyrophosphohydrolase: P262_02082.
3. Phosphoribosyl-AMP => 5-(5-Phospho-D-ribosylaminoformimino)-1-(5-phosphoribosyl)-imidazole-4-carboxamide. Phosphoribosyl-AMP + H2O <=> 5-(5-Phospho-D-ribosylaminoformimino)-1-(5-phosphoribosyl)-imidazole-4-carboxamide (R04037, EC 3.5.4.19). Catalysed by phosphoribosyl-AMP cyclohydrolase / phosphoribosyl-ATP pyrophosphohydrolase: P262_02082.
4. 5-(5-Phospho-D-ribosylaminoformimino)-1-(5-phosphoribosyl)-imidazole-4-carboxamide <=> N-(5'-Phospho-D-1'-ribulosylformimino)-5-amino-1-(5''-phospho-D-ribosyl)-4-imidazolecarboxamide (R04640, EC 5.3.1.16). Catalysed by phosphoribosylformimino-5-aminoimidazole carboxamide ribotide isomerase: P262_02085.
5. N-(5'-Phospho-D-1'-ribulosylformimino)-5-amino-1-(5''-phospho-D-ribosyl)-4-imidazolecarboxamide => D-erythro-1-(Imidazol-4-yl)glycerol 3-phosphate. N-(5'-Phospho-D-1'-ribulosylformimino)-5-amino-1-(5''-phospho-D-ribosyl)-4-imidazolecarboxamide + L-Glutamine <=> D-erythro-1-(Imidazol-4-yl)glycerol 3-phosphate + 1-(5'-Phosphoribosyl)-5-amino-4-imidazolecarboxamide + L-Glutamate (R04558, EC 4.3.2.10). Catalysed by imidazole glycerol-phosphate synthase subunit HisF: P262_02083; imidazole glycerol-phosphate synthase subunit HisH: P262_02086.
6. D-erythro-1-(Imidazol-4-yl)glycerol 3-phosphate => 3-(Imidazol-4-yl)-2-oxopropyl phosphate. D-erythro-1-(Imidazol-4-yl)glycerol 3-phosphate <=> 3-(Imidazol-4-yl)-2-oxopropyl phosphate + H2O (R03457, EC 4.2.1.19). Catalysed by imidazoleglycerol-phosphate dehydratase / histidinol-phosphatase: P262_02087.
7. 3-(Imidazol-4-yl)-2-oxopropyl phosphate <=> L-Histidinol phosphate. L-Histidinol phosphate + 2-Oxoglutarate <=> 3-(Imidazol-4-yl)-2-oxopropyl phosphate + L-Glutamate (R03243, EC 2.6.1.9). Catalysed by histidinol-phosphate aminotransferase: P262_02089.
8. L-Histidinol phosphate => L-Histidinol. L-Histidinol phosphate + H2O <=> L-Histidinol + Orthophosphate (R03013, EC 3.1.3.15). Catalysed by imidazoleglycerol-phosphate dehydratase / histidinol-phosphatase: P262_02087.
9. L-Histidinol => L-Histidinal. L-Histidinol + NAD+ <=> L-Histidinal + NADH + H+ (R03012, EC 1.1.1.23). Catalysed by histidinol dehydrogenase: P262_02090.
10. L-Histidinal => L-Histidine. L-Histidinal + H2O + NAD+ <=> L-Histidine + NADH + H+ (R01163, EC 1.1.1.23). Catalysed by histidinol dehydrogenase: P262_02090.

## Modules complete in this genome
- Histidine biosynthesis, PRPP => histidine (M00026)
